# Biosynthesis of amino acids - Littorina saxatilis
KEGG pathway lsax01230
Organism: Littorina saxatilis (Eukaryotes > Animals > other Protostomes > Mollusks)
Projected from a reference pathway through KEGG orthologs, so not all of it need apply to this organism.
Only part of this genome's gene assignments is listed here.
Class: Pathway map

Urea cycle (module M00029, complete in this genome)
1) Ammonia => Carbamoyl phosphate. 2 ATP + Ammonia + CO2 + H2O <=> 2 ADP + Orthophosphate + Carbamoyl phosphate (R00149, EC 6.3.4.16). Catalysed by carbamoyl-phosphate synthase (ammonia): 138959938.
2) Carbamoyl phosphate + L-Ornithine => L-Citrulline. Carbamoyl phosphate + L-Ornithine <=> Orthophosphate + L-Citrulline (R01398, EC 2.1.3.3). Catalysed by ornithine carbamoyltransferase: 138962738.
3) L-Citrulline + L-Aspartate => N-(L-Arginino)succinate. ATP + L-Citrulline + L-Aspartate <=> AMP + Diphosphate + N-(L-Arginino)succinate (R01954, EC 6.3.4.5). Catalysed by argininosuccinate synthase: 138948822.
4) N-(L-Arginino)succinate => L-Arginine + Fumarate. N-(L-Arginino)succinate <=> Fumarate + L-Arginine (R01086, EC 4.3.2.1). Catalysed by argininosuccinate lyase: 138975711.
5) L-Arginine => L-Ornithine + Urea. L-Arginine + H2O <=> L-Ornithine + Urea (R00551, EC 3.5.3.1). Catalysed by arginase: 138952459.

Glycolysis, core module involving three-carbon compounds (module M00002, complete in this genome)
1) Glycerone phosphate <=> D-Glyceraldehyde 3-phosphate. D-Glyceraldehyde 3-phosphate <=> Glycerone phosphate (R01015, EC 5.3.1.1). Catalysed by triosephosphate isomerase (TIM): 138978226.
2) D-Glyceraldehyde 3-phosphate <=> 3-Phospho-D-glyceroyl phosphate. D-Glyceraldehyde 3-phosphate + Orthophosphate + NAD+ <=> 3-Phospho-D-glyceroyl phosphate + NADH + H+ (R01061, EC 1.2.1.12). Catalysed by glyceraldehyde 3-phosphate dehydrogenase (phosphorylating): 138978160.
3) 3-Phospho-D-glyceroyl phosphate <=> 3-Phospho-D-glycerate. ATP + 3-Phospho-D-glycerate <=> ADP + 3-Phospho-D-glyceroyl phosphate (R01512, EC 2.7.2.3). Catalysed by phosphoglycerate kinase: 138969167.
4) 3-Phospho-D-glycerate <=> 2-Phospho-D-glycerate. 2-Phospho-D-glycerate <=> 3-Phospho-D-glycerate (R01518, EC 5.4.2.11). Catalysed by 2,3-bisphosphoglycerate-dependent phosphoglycerate mutase: 138981556.
5) 2-Phospho-D-glycerate <=> Phosphoenolpyruvate. 2-Phospho-D-glycerate <=> Phosphoenolpyruvate + H2O (R00658, EC 4.2.1.11). Catalysed by enolase 4: 138982129.
6) Phosphoenolpyruvate => Pyruvate. Reaction R00200.

Pentose phosphate pathway, non-oxidative phase, fructose-6P => ribose-5P (module M00007, complete in this genome)
1) D-Fructose 6-phosphate + D-Glyceraldehyde 3-phosphate <=> D-Erythrose 4-phosphate + D-Xylulose 5-phosphate (R01067, EC 2.2.1.1). Catalysed by transketolase: 138965356.
2) D-Erythrose 4-phosphate + D-Fructose 6-phosphate <=> Sedoheptulose 7-phosphate + D-Glyceraldehyde 3-phosphate. Sedoheptulose 7-phosphate + D-Glyceraldehyde 3-phosphate <=> D-Erythrose 4-phosphate + D-Fructose 6-phosphate (R08575, EC 2.2.1.2). Catalysed by transaldolase: 138960797.
3) Sedoheptulose 7-phosphate + D-Glyceraldehyde 3-phosphate <=> D-Ribose 5-phosphate + D-Xylulose 5-phosphate (R01641, EC 2.2.1.1). Catalysed by transketolase: 138965356.
4) D-Xylulose 5-phosphate <=> D-Ribulose 5-phosphate. D-Ribulose 5-phosphate <=> D-Xylulose 5-phosphate (R01529, EC 5.1.3.1). Catalysed by ribulose-phosphate 3-epimerase: 138946926.
5) D-Ribulose 5-phosphate <=> D-Ribose 5-phosphate. D-Ribose 5-phosphate <=> D-Ribulose 5-phosphate (R01056, EC 5.3.1.6). Catalysed by ribose 5-phosphate isomerase A: 138982217.

Serine biosynthesis, glycerate-3P => serine (module M00020, complete in this genome)
1) 3-Phospho-D-glycerate <=> 3-Phosphonooxypyruvate. 3-Phospho-D-glycerate + NAD+ <=> 3-Phosphonooxypyruvate + NADH + H+ (R01513, EC 1.1.1.95). Catalysed by D-3-phosphoglycerate dehydrogenase / 2-oxoglutarate reductase: 138982438.
2) 3-Phosphonooxypyruvate <=> O-Phospho-L-serine. O-Phospho-L-serine + 2-Oxoglutarate <=> 3-Phosphonooxypyruvate + L-Glutamate (R04173, EC 2.6.1.52). Catalysed by phosphoserine aminotransferase: 138967675.
3) O-Phospho-L-serine => L-Serine. O-Phospho-L-serine + H2O <=> L-Serine + Orthophosphate (R00582, EC 3.1.3.3). Catalysed by phosphoserine phosphatase: 138964898.

Citrate cycle, first carbon oxidation, oxaloacetate => 2-oxoglutarate (module M00010, complete in this genome)
1) Oxaloacetate + Acetyl-CoA => Citrate. Citrate + CoA <=> Acetyl-CoA + H2O + Oxaloacetate (R00351, EC 2.3.3.1). Catalysed by citrate synthase: 138982596.
2) Citrate => Isocitrate. Reaction R01325 then R01900 or R01324.
3) Isocitrate => 2-Oxoglutarate. Isocitrate + NADP+ <=> Oxalosuccinate + NADPH + H+ (R01899, EC 1.1.1.42). Catalysed by isocitrate dehydrogenase: 138970789. Then: Oxalosuccinate <=> 2-Oxoglutarate + CO2 (R00268, EC 1.1.1.42). Catalysed by isocitrate dehydrogenase: 138970789. Alternatively: Isocitrate + NADP+ <=> 2-Oxoglutarate + CO2 + NADPH + H+ (R00267, EC 1.1.1.42). Catalysed by isocitrate dehydrogenase: 138970789. Alternatively: Isocitrate + NAD+ <=> 2-Oxoglutarate + CO2 + NADH + H+ (R00709, EC 1.1.1.41). Catalysed by isocitrate dehydrogenase (NAD+): 138949492.

Proline biosynthesis, glutamate => proline (module M00015, complete in this genome)
1) L-Glutamate => L-Glutamyl 5-phosphate. ATP + L-Glutamate <=> ADP + L-Glutamyl 5-phosphate (R00239, EC 2.7.2.11). Catalysed by delta-1-pyrroline-5-carboxylate synthetase: 138981354.
2) L-Glutamyl 5-phosphate => L-Glutamate 5-semialdehyde. L-Glutamate 5-semialdehyde + Orthophosphate + NADP+ <=> L-Glutamyl 5-phosphate + NADPH + H+ (R03313, EC 1.2.1.41). Catalysed by delta-1-pyrroline-5-carboxylate synthetase: 138981354.
3) L-Glutamate 5-semialdehyde => (S)-1-Pyrroline-5-carboxylate. L-Glutamate 5-semialdehyde <=> (S)-1-Pyrroline-5-carboxylate + H2O (R03314). Non-enzymatic.
4) (S)-1-Pyrroline-5-carboxylate => L-Proline. L-Proline + NADP+ <=> (S)-1-Pyrroline-5-carboxylate + NADPH + H+ (R01251, EC 1.5.1.2). Catalysed by pyrroline-5-carboxylate reductase: 138980532.

Further reactions
3-Methyl-2-oxobutanoic acid <=> L-Valine. L-Valine + 2-Oxoglutarate <=> 3-Methyl-2-oxobutanoic acid + L-Glutamate (R01214, EC 2.6.1.42). Catalysed by branched-chain amino acid aminotransferase: 138971810.
(S)-3-Methyl-2-oxopentanoic acid <=> L-Isoleucine. L-Isoleucine + 2-Oxoglutarate <=> (S)-3-Methyl-2-oxopentanoic acid + L-Glutamate (R02199, EC 2.6.1.42). Catalysed by branched-chain amino acid aminotransferase: 138971810.
LL-2,6-Diaminoheptanedioate <=> meso-2,6-Diaminoheptanedioate (R02735, EC 5.1.1.7). Catalysed by diaminopimelate epimerase: 138971342.
meso-2,6-Diaminoheptanedioate => L-Lysine. meso-2,6-Diaminoheptanedioate <=> L-Lysine + CO2 (R00451, EC 4.1.1.20). Catalysed by diaminopimelate decarboxylase: 138952340.
L-Homocysteine => L-Methionine. 5-Methyltetrahydrofolate + L-Homocysteine <=> Tetrahydrofolate + L-Methionine (R00946, EC 2.1.1.13). Catalysed by 5-methyltetrahydrofolate--homocysteine methyltransferase: 138953489.
L-Glutamate => N-Acetyl-L-glutamate. Acetyl-CoA + L-Glutamate <=> CoA + N-Acetyl-L-glutamate (R00259, EC 2.3.1.1). Catalysed by N-acetylglutamate synthase: 138959531.
L-Threonine => 2-Oxobutanoate. L-Threonine <=> 2-Oxobutanoate + Ammonia (R00996, EC 4.3.1.19). Catalysed by threonine dehydratase: 138966848; L-serine/L-threonine ammonia-lyase: 138976042.
N-Acetylornithine => L-Ornithine. N-Acetylornithine + H2O <=> Acetate + L-Ornithine (R00669, EC 3.5.1.14). Catalysed by aminoacylase: 138964009.
D-Fructose 6-phosphate <=> D-Fructose 1,6-bisphosphate. ATP + D-Fructose 6-phosphate <=> ADP + D-Fructose 1,6-bisphosphate (R00756, EC 2.7.1.11). Catalysed by 6-phosphofructokinase 1: 138979885.
Phenylpyruvate => L-Phenylalanine. L-Phenylalanine + 2-Oxoglutarate <=> Phenylpyruvate + L-Glutamate (R00694, EC 2.6.1.1). Catalysed by aspartate aminotransferase, mitochondrial: 138970697.
3-(4-Hydroxyphenyl)pyruvate => L-Tyrosine. L-Tyrosine + 2-Oxoglutarate <=> 3-(4-Hydroxyphenyl)pyruvate + L-Glutamate (R00734, EC 2.6.1.1). Catalysed by aspartate aminotransferase, mitochondrial: 138970697.
O-Acetyl-L-serine + Hydrogen sulfide => L-Cysteine. O-Acetyl-L-serine + Hydrogen sulfide <=> L-Cysteine + Acetate (R00897, EC 2.5.1.47). Catalysed by cysteine synthase: 138978660.
L-Serine + L-Homocysteine => L-Cystathionine. L-Serine + L-Homocysteine <=> L-Cystathionine + H2O (R01290, EC 4.2.1.22). Catalysed by cystathionine beta-synthase: 138973807.
D-Ribose 5-phosphate => 5-Phospho-alpha-D-ribose 1-diphosphate. ATP + D-Ribose 5-phosphate <=> AMP + 5-Phospho-alpha-D-ribose 1-diphosphate (R01049, EC 2.7.6.1). Catalysed by ribose-phosphate pyrophosphokinase: 138968699.
Pyruvate => Oxaloacetate. ATP + Pyruvate + HCO3- <=> ADP + Orthophosphate + Oxaloacetate (R00344, EC 6.4.1.1). Catalysed by pyruvate carboxylase: 138952783.
L-Aspartate <=> Oxaloacetate. L-Aspartate + 2-Oxoglutarate <=> Oxaloacetate + L-Glutamate (R00355, EC 2.6.1.1). Catalysed by aspartate aminotransferase, mitochondrial: 138970697.
L-Aspartate => L-Asparagine. ATP + L-Aspartate + L-Glutamine + H2O <=> AMP + Diphosphate + L-Asparagine + L-Glutamate (R00578, EC 6.3.5.4). Catalysed by asparagine synthase (glutamine-hydrolysing): 138981267.
L-Glutamate => L-Glutamine. ATP + L-Glutamate + Ammonia <=> ADP + Orthophosphate + L-Glutamine (R00253, EC 6.3.1.2). Catalysed by glutamine synthetase: 138948601.
L-Threonine <=> Glycine. L-Threonine <=> Glycine + Acetaldehyde (R00751, EC 4.1.2.48). Catalysed by threonine aldolase: 138958224.
L-Serine => Pyruvate. L-Serine <=> Pyruvate + Ammonia (R00220, EC 4.3.1.17, 4.3.1.19). Catalysed by threonine dehydratase: 138966848; L-serine/L-threonine ammonia-lyase: 138976042.
(S)-1-Pyrroline-5-carboxylate => L-Proline. L-Proline + NAD+ <=> (S)-1-Pyrroline-5-carboxylate + NADH + H+ (R01248, EC 1.5.1.2). Catalysed by pyrroline-5-carboxylate reductase: 138980532.
O-Phospho-L-serine => L-Cysteine. O-Phospho-L-serine + Hydrogen sulfide <=> L-Cysteine + Orthophosphate (R07274, EC 2.5.1.47). Catalysed by cysteine synthase: 138978660.
L-Leucine <=> 4-Methyl-2-oxopentanoate. L-Leucine + 2-Oxoglutarate <=> 4-Methyl-2-oxopentanoate + L-Glutamate (R01090, EC 2.6.1.42). Catalysed by branched-chain amino acid aminotransferase: 138971810.

Other genes on the map
138962588: glutamate synthase (NADH) [K00264; EC 1.4.1.14]

Modules complete in this genome
Serine biosynthesis, glycerate-3P => serine (M00020)
Urea cycle (M00029)
Citrate cycle, first carbon oxidation, oxaloacetate => 2-oxoglutarate (M00010)
Glycolysis, core module involving three-carbon compounds (M00002)
PRPP biosynthesis, ribose-5P => PRPP (M00005)
Pentose phosphate pathway, non-oxidative phase, fructose-6P => ribose-5P (M00007)
Proline biosynthesis, glutamate => proline (M00015)
Arginine biosynthesis, ornithine => arginine (M00844)
